One subsystem of ecoli_k12-draft (kshitijtandon/fisabio-gapseq-workshop), a genome-scale metabolic model of an organism or community that the file does not name: 18 reactions and 11 genes.

reaction | equation | compartment | EC | gene rule | PMID
pyruvate:thiamin diphosphate acetaldehydetransferase (decarboxylating) | H+ + Pyruvate + TPP -> CO2 + 2-Hydroxyethyl-ThPP | cytosol | 1.2.4.1 | NP_414620.1 and NP_414656.1 and (NP_415040.1 or NP_415392.1 or NP_418127.1 or YP_025294.2) | -
Ethanol:NAD+ oxidoreductase | NAD + Ethanol <-> H+ + NADH + Acetaldehyde | cytosol | 1.1.1.1 | NP_415757.1 | -
Glycerol:NAD+ oxidoreductase | NAD + Glycerol <-> H+ + NADH + D-Glyceraldehyde | cytosol | 1.1.1.1 | NP_415757.1 or NP_417485.4 | -
Retinol:NAD+ oxidoreductase | NAD + Retinol <-> H+ + NADH + Retinal | cytosol | 1.1.1.1 | NP_415757.1 | -
Propane-1,3-diol:NAD+ 1-oxidoreductase | H+ + NADH + Propanal <-> NAD + Optal | cytosol | 1.1.1.1 | NP_415757.1 or NP_416948.4 or NP_417279.2 or YP_026233.1 | -
Phenylethylalcohol:NAD+ oxidoreductase | NAD + 2-phenylethanol <-> H+ + NADH + alpha-Tolualdehyde | cytosol | 1.1.1.1 | NP_415757.1 | -
4-Hydroxyphenylethanol:NAD+ oxidoreductase | NAD + Tyrosol <-> H+ + NADH + 4-Hydroxyphenylacetaldehyde | cytosol | 1.1.1.1 | NP_415757.1 | -
rxn03282 | NAD + 5beta-Cholestane-3alpha,7alpha,26-triol <-> H+ + NADH + 3alpha,7alpha-Dihydroxy-5beta-cholestan-26-al | cytosol | 1.1.1.1 | NP_415757.1 | -
3,4-Dihydroxyphenylethyleneglycol:NAD+ oxidoreductase | NAD + 3,4-Dihydroxyphenylethyleneglycol <-> H+ + NADH + 3,4-Dihydroxymandelaldehyde | cytosol | 1.1.1.1 | NP_415757.1 | -
3-Methylbutanol:NAD(P) oxidoreductase | NAD + Isoamyl alcohol <-> H+ + NADH + 3-Methylbutanal | cytosol | 1.1.1.1 | NP_415757.1 | -
1-hydroxymethylnaphthalene:NAD+ oxidoreductase | NAD + 1-Naphthalenemethanol <-> H+ + NADH + 1-Naphthaldehyde | cytosol | 1.1.1.1 | NP_415757.1 | -
(2-naphthyl)methanol:NAD+ oxidoreductase | NAD + (2-Naphthyl)methanol <-> H+ + NADH + 2-Naphthaldehyde | cytosol | 1.1.1.1 | NP_415757.1 | -
Trichloroethanol:NAD+ oxidoreductase | H+ + NADH + Chloral hydrate -> H2O + NAD + Trichloroethanol | cytosol | 1.1.1.1 | NP_415757.1 | -
alcophosphamide:NAD+ oxidoreductase | H+ + NADH + Aldophosphamide <-> NAD + Alcophosphamide | cytosol | 1.1.1.1 | NP_415757.1 | -
2-phenyl-1,3-propanediol monocarbamate:NAD+ oxidoreductase | NAD + 2-Phenyl-1,3-propanediol monocarbamate <-> H+ + NADH + 3-Carbamoyl-2-phenylpropionaldehyde | cytosol | 1.1.1.1 | NP_415757.1 | -
4-hydroxy-5-phenyltetrahydro-1,3-oxazin-2-one:NAD+ oxidoreductase | NAD + 4-Hydroxy-5-phenyltetrahydro-1,3-oxazin-2-one <-> H+ + NADH + 5-Phenyl-1,3-oxazinane-2,4-dione | cytosol | 1.1.1.1 | NP_415757.1 | -
trans-3-Chloro-2-propene-1-ol:NAD+ oxidoreductase | NAD + trans-3-Chloro-2-propene-1-ol <-> H+ + NADH + 3-Chloroallyl aldehyde | cytosol | 1.1.1.1 | NP_415757.1 | -
cis-3-Chloro-2-propene-1-ol:NAD+ oxidoreductase | NAD + cis-3-Chloro-2-propene-1-ol <-> H+ + NADH + cis-3-Chloroallyl aldehyde | cytosol | 1.1.1.1 | NP_415757.1 | -

Genes: NP_414620.1, NP_414656.1, NP_415040.1, NP_415392.1, NP_418127.1, YP_025294.2, NP_415757.1, NP_417485.4, NP_416948.4, NP_417279.2, YP_026233.1

Subsystem: pyruvate fermentation to ethanol II